Organism: Homo sapiens
Category: Metabolite Pathway / Metabolic

## Summary
A triglyceride (TG, triacylglycerol, TAG, or triacylglyceride) is an ester derived from glycerol and three fatty acids. Triglycerides are the main constituents of body fat in humans and other animals, as well as vegetable fat. They are also present in the blood to enable the bidirectional transference of adipose fat and blood glucose from the liver, and are a major component of human skin oils. (Wikipedia) De novo biosynthesis of triglycerides is also known as the phosphatidic acid pathway, and it is mainly associated with the liver and adipose tissue. All membrane-localized enzymes are coloured dark green in the image. First, dihydroxyacetone phosphate (or glycerone phosphate) from glycolysis is used by the cytosolic enzyme glycerol-3-phosphate dehydrogenase [NAD(+)] to synthesize sn-glycerol 3-phosphate. Second, the mitochondrial outer membrane enzyme glycerol-3-phosphate acyltransferase esterifies an acyl-group to the sn-1 position of sn-glycerol 3-phosphate to form 1-acyl-sn-glycerol 3-phosphate (lysophosphatidic acid or LPA). The next three steps are localized to the endoplasmic reticulum membrane. The enzyme 1-acyl-sn-glycerol-3-phosphate acyltransferase converts LPA into phosphatidic acid (1,2-diacyl-sn-glycerol 3-phosphate) by esterifying an acyl-group to the sn-2 position of the glycerol backbone. Next, magnesium-dependent phosphatidate phosphatase catalyzes the conversion of phosphatidic acid into diacylglycerol. Last, the enzyme diacylglycerol O-acyltransferase synthesizes triacylglycerol from diacylglycerol and a fatty acyl-CoA.

## Proteins
Glycerol-3-phosphate acyltransferase 1, mitochondrial (GPAM, Q9HCL2); Glycerol-3-phosphate dehydrogenase [NAD(+)], cytoplasmic (GPD1, P21695); 1-acyl-sn-glycerol-3-phosphate acyltransferase alpha (AGPAT1, Q99943); Diacylglycerol O-acyltransferase 1 (DGAT1, O75907); Phosphatidate phosphatase LPIN1 (LPIN1, Q14693)

## Metabolites
Coenzyme A; DG(15:0/18:3(9Z,12Z,15Z)/0:0); Dihydroxyacetone phosphate; Docosadienoyl-CoA; Glycerol 3-phosphate; Hydrogen Ion; LPA(15:0/0:0); NAD; NADH; PA(15:0/18:3(9Z,12Z,15Z)); Pentadecanoyl-CoA; Phosphate; TG(15:0/18:3(9Z,12Z,15Z)/22:2(13Z,16Z)); Water; alpha-Linolenoyl-CoA

## Reactions and transport
1. NADH + Dihydroxyacetone phosphate + Hydrogen Ion => NAD + Glycerol 3-phosphate; enzyme: Glycerol-3-phosphate dehydrogenase [NAD(+)], cytoplasmic (GPD1)
2. Pentadecanoyl-CoA + Glycerol 3-phosphate => Coenzyme A + LPA(15:0/0:0); enzyme: Glycerol-3-phosphate acyltransferase 1, mitochondrial (GPAM)
3. alpha-Linolenoyl-CoA + LPA(15:0/0:0) => Coenzyme A + PA(15:0/18:3(9Z,12Z,15Z)); enzyme: 1-acyl-sn-glycerol-3-phosphate acyltransferase alpha (AGPAT1)
4. Water + PA(15:0/18:3(9Z,12Z,15Z)) => DG(15:0/18:3(9Z,12Z,15Z)/0:0) + Phosphate; enzyme: Phosphatidate phosphatase LPIN1 (LPIN1)
5. Docosadienoyl-CoA + DG(15:0/18:3(9Z,12Z,15Z)/0:0) => Coenzyme A + TG(15:0/18:3(9Z,12Z,15Z)/22:2(13Z,16Z)); enzyme: Diacylglycerol O-acyltransferase 1 (DGAT1)

## Linked pathways
Glycolysis via Dihydroxyacetone phosphate

## References
PMID 18238778, PMID 21873652, PMID 16214399, PMID 8944226, PMID 24549054, PMID 7772607, PMID 14702039, PMID 17974005

Pathway: De Novo Triacylglycerol Biosynthesis TG(15:0/18:3(9Z,12Z,15Z)/22:2(13Z,16Z)) (SMP0017475, PW018350)